Thioredoxin Pathway (SMP0355866)

Organism: Helicobacter pylori G27
Category: Metabolite Pathway / Metabolic
Propagated by homology from SMP0002094

Description:
Thioredoxins are a class of proteins that are used in redox reactions, and are found in all living organisms. In humans, they respond to reactive oxygen species, while in plants they are important for growth, photosynthesis, flowering and seed formation. In E. coli, thioredoxins catalyze a number of redox reactions, and are important in stress response, as well as other functions. In this pathway, oxidized thioredoxin is reduced by thioredoxin reductase, in order to form reduced thioredoxin. This reaction also uses NADPH as a cofactor. Reduced thioredoxin then, as part of a redox reaction, acts as the oxidizing agent and converts an oxidized electron acceptor into a reduced electron acceptor. This then produces oxidized thioredoxin, which can be further reduced and reused in other redox reactions.